# Inositol phosphate metabolism - Anabaena sp. 90
KEGG pathway anb00562
Organism: Anabaena sp. 90 (Prokaryotes > Bacteria > Cyanobacteriota > Anabaena)
The steps and any description are KEGG's general ones. This genome's genes are matched to them by orthology.
Only part of this genome's gene assignments is listed here.
Class: Metabolism > Carbohydrate metabolism

## Reactions
* 1D-myo-Inositol 3-phosphate => myo-Inositol. 1D-myo-Inositol 3-phosphate + H2O <=> myo-Inositol + Orthophosphate (R01187, EC 3.1.3.25). Catalysed by myo-inositol-1(or 4)-monophosphatase: ANA_C11311, ANA_C20320.
* Inositol 1-phosphate => myo-Inositol. Inositol 1-phosphate + H2O <=> myo-Inositol + Orthophosphate (R01185, EC 3.1.3.25). Catalysed by myo-inositol-1(or 4)-monophosphatase: ANA_C11311, ANA_C20320.
* Glycerone phosphate => D-Glyceraldehyde 3-phosphate. D-Glyceraldehyde 3-phosphate <=> Glycerone phosphate (R01015, EC 5.3.1.1). Catalysed by triosephosphate isomerase (TIM): ANA_C12166.
* myo-Inositol 4-phosphate => myo-Inositol. myo-Inositol 4-phosphate + H2O <=> myo-Inositol + Orthophosphate (R01186, EC 3.1.3.25). Catalysed by myo-inositol-1(or 4)-monophosphatase: ANA_C11311, ANA_C20320.
